Phosphonate and phosphate metabolism in an organism or community that the file does not name
Subsystem of GCF_009876385.1 (pascalaldo/bigg_models_data), a genome-scale metabolic model of an organism or community that the file does not name. It holds 3 reactions and 4 genes.
The model file names no subsystems; reactions are grouped by the subsystem or pathway that their identifiers have in BiGG, VMH, KEGG or MetaCyc, so a group may be only a fragment of its pathway.

1. PHHL2
   Phosphonoacetaldehyde + H2O + H+ + NAD+ => NADH + Phosphonoacetate  (cytosol)
   Genes: CLOINNGCF_009876385_20580

2. PHHL
   H2O + Phosphonoacetate <=> Acetate + 3 H+ + Phosphate  (cytosol)

3. PHNO
   H2O + NAD+ + Phosphonate <=> 3 H+ + NADH + Phosphate  (cytosol)
   Genes: CLOINNGCF_009876385_09155 or CLOINNGCF_009876385_09165 or CLOINNGCF_009876385_09170